Phenylalanine metabolism in Chlamydia trachomatis E/SotonE8
Subsystem of Path2Models BMID000000142472, a genome-scale metabolic model of Chlamydia trachomatis E/SotonE8. It holds 1 reaction and 1 gene.
The model assigns no subsystems; reactions are grouped by the KEGG pathway of their KEGG reaction, so a group may be only a fragment of its pathway. Arrows are two-way because the pipeline did not curate directions.

- 2-oxoglutarate + L-phenylalanine ⇌ keto-phenylpyruvate + L-glutamate in the intracellular. L-Phenylalanine:2-oxoglutarate aminotransferase (EC 2.6.1.1, 2.6.1.24, 2.6.1.42, 2.6.1.5, 2.6.1.57, 2.6.1.58, 2.6.1.60, 2.6.1.7, 2.6.1.9), encoded by MetaCyc_GJU4_672_MONOMER.